EMBL GEMs Brevibacillus brevis NBRC 100599 NBRC 100599 47: Nucleotides and nucleic acids
Organism: Brevibacillus brevis NBRC 100599 NBRC 100599 47
13 reactions and 8 genes.
The model file names no subsystems; reactions are grouped by the subsystem or pathway that their identifiers have in BiGG, VMH, KEGG or MetaCyc, so a group may be only a fragment of its pathway.

1. 3  nucleotidase  3  AMP, EC 3.1.3.6
   H2O + 3'-AMP -> Adenosine + Phosphate  (cytosol)
   Genes: WP_012685577.1

2. 3  nucleotidase  3  UMP, EC 3.1.3.6
   H2O + 3'-UMP -> Phosphate + Uridine  (cytosol)
   Genes: WP_012685577.1

3. 3  nucleotidase  3  cMP, EC 3.1.3.6
   H2O + 3'-cmp -> Cytidine + Phosphate  (cytosol)
   Genes: WP_012685577.1

4. 3  nucleotidase  guanosine 3  phosphate, EC 3.1.3.6
   H2O + 3'-GMP -> Guanosine + Phosphate  (cytosol)
   Genes: WP_012685577.1

5. Deoxycytidine kinase, EC 2.7.1.145, 2.7.1.213, 2.7.1.74
   ATP + Deoxycytidine -> ADP + DCMP + H+  (cytosol)
   Genes: WP_012685835.1

6. Deoxyinosine kinase
   ATP + Deoxyinosine -> ADP + DIMP  (cytosol)
   Genes: WP_012685834.1

7. NAD kinase  GTP, EC 2.7.1.23
   GTP + NAD+ -> GDP + H+ + NADP+  (cytosol)
   Genes: WP_012684631.1

8. NAD kinase  dATP, EC 2.7.1.23
   DATP + NAD+ -> DADP + H+ + NADP+  (cytosol)
   Genes: WP_012684631.1

9. NAD kinase  dGTP, EC 2.7.1.23
   DGTP + NAD+ -> DGDP + H+ + NADP+  (cytosol)
   Genes: WP_012684631.1

10. NAD kinase  dCTP, EC 2.7.1.23
   DCTP + NAD+ -> DCDP + H+ + NADP+  (cytosol)
   Genes: WP_012684631.1

11. NAD kinase  dTTP, EC 2.7.1.23
   DTTP + NAD+ -> DTDP + H+ + NADP+  (cytosol)
   Genes: WP_012684631.1

12. Phosphoribosylformylglycinamidine synthase, EC 6.3.5.3
   ATP + N2-Formyl-N1-(5-phospho-D-ribosyl)glycinamide + L-Glutamine + H2O -> ADP + 2-(Formamido)-N1-(5-phospho-D-ribosyl)acetamidine + L-Glutamate + 2 H+ + Phosphate  (cytosol)
   Genes: WP_012684341.1 and WP_012684342.1 and WP_012684343.1

13. Phosphoribosylaminoimidazole synthetase, EC 6.3.3.1
   ATP + 2-(Formamido)-N1-(5-phospho-D-ribosyl)acetamidine -> ADP + 5-amino-1-(5-phospho-D-ribosyl)imidazole + H+ + Phosphate  (cytosol)
   Genes: WP_012684345.1

Genes: WP_012685577.1, WP_012685835.1, WP_012685834.1, WP_012684631.1, WP_012684345.1, WP_012684341.1, WP_012684342.1, WP_012684343.1